Cardiolipin Biosynthesis CL(13:0/i-16:0/i-19:0/a-21:0) (SMP0272605)

Organism: Mus musculus
Category: Metabolite Pathway / Metabolic

Description:
Cardiolipin (CL) is an important component of the inner mitochondrial membrane where it constitutes about 20% of the total lipid composition. It is essential for the optimal function of numerous enzymes that are involved in mitochondrial energy metabolism (Wikipedia). Cardiolipin biosynthesis occurs mainly in the mitochondria, but there also exists an alternative synthesis route for CDP-diacylglycerol that takes place in the endoplasmic reticulum. This second route may supplement this pathway. All membrane-localized enzymes are coloured dark green in the image. First, dihydroxyacetone phosphate (or glycerone phosphate) from glycolysis is used by the cytosolic enzyme glycerol-3-phosphate dehydrogenase [NAD(+)] to synthesize sn-glycerol 3-phosphate. Second, the mitochondrial outer membrane enzyme glycerol-3-phosphate acyltransferase esterifies an acyl-group to the sn-1 position of sn-glycerol 3-phosphate to form 1-acyl-sn-glycerol 3-phosphate (lysophosphatidic acid or LPA). Third, the enzyme 1-acyl-sn-glycerol-3-phosphate acyltransferase converts LPA into phosphatidic acid (PA or 1,2-diacyl-sn-glycerol 3-phosphate) by esterifying an acyl-group to the sn-2 position of the glycerol backbone. PA is then transferred to the inner mitochondrial membrane to continue cardiolipin synthesis. Fourth, magnesium-dependent phosphatidate cytidylyltransferase catalyzes the conversion of PA into CDP-diacylglycerol. Fifth, CDP-diacylglycerol--glycerol-3-phosphate 3-phosphatidyltransferase synthesizes phosphatidylglycerophosphate (PGP). Sixth, phosphatidylglycerophosphatase and protein-tyrosine phosphatase dephosphorylates PGP to form phosphatidylglycerol (PG). Last, cardiolipin synthase catalyzes the synthesis of cardiolipin by transferring a phosphatidyl group from a second CDP-diacylglycerol to PG. It requires a divalent metal cation cofactor.

References:
PMID 3027100, PMID 3755721, PMID 3015943, PMID 1721057, PMID 16682971, PMID 16141072